A KEGG organism pathway
Organism: Sinomonas atrocyanea (Prokaryotes > Bacteria > Actinomycetota > Sinomonas)
The steps and any description are KEGG's general ones. This genome's genes are matched to them by orthology.

Reaction sequence 1
1) Nitrate => Nitrite. Nitrite + Acceptor + H2O <=> Nitrate + Reduced acceptor (R00798, EC 1.7.99.-). Catalysed by assimilatory nitrate reductase electron transfer subunit: SA2016_1530; nitrate reductase / nitrite oxidoreductase, alpha subunit: SA2016_3041; nitrate reductase / nitrite oxidoreductase, beta subunit: SA2016_3040; assimilatory nitrate reductase catalytic subunit: SA2016_1531; nitrate reductase gamma subunit: SA2016_3038. Alternatively: Nitrate + Hydroquinone <=> Nitrite + Quinone + H2O (R09497, EC 1.7.5.1). Catalysed by nitrate reductase / nitrite oxidoreductase, alpha subunit: SA2016_3041; nitrate reductase / nitrite oxidoreductase, beta subunit: SA2016_3040; nitrate reductase gamma subunit: SA2016_3038.
2) Nitrite => Ammonia. Ammonia + 3 NAD+ + 2 H2O <=> Nitrite + 3 NADH + 3 H+ (R00787, EC 1.7.1.15). Catalysed by nitrite reductase (NADH) large subunit: SA2016_1515; nitrite reductase (NADH) small subunit: SA2016_1516.

Reaction sequence 2 (genes listed for only part of it)
1) Nitrate => Nitrite. Reaction R00798 (SA2016_1530, SA2016_3041, SA2016_3040, SA2016_1531, SA2016_3038), as in step 1 of reaction sequence 1.
2) Nitrite => Nitric oxide. Nitric oxide + H2O + Ferricytochrome c <=> Nitrite + Ferrocytochrome c + H+ (R00783, EC 1.7.2.1). Catalysed by nitrite reductase (NO-forming): SA2016_1646. Alternatively: Nitric oxide + H2O + Oxidized azurin <=> Nitrite + Reduced azurin + H+ (R00785, EC 1.7.2.1). Catalysed by nitrite reductase (NO-forming): SA2016_1646.
3) Nitric oxide => Nitrous oxide. Reaction R00294. No gene is listed for this step.
4) Nitrous oxide => Nitrogen. Reaction R02804. No gene is listed for this step.

Name of this pathway: Nitrogen cycle - Sinomonas atrocyanea
KEGG pathway satk01310
Class: Pathway map

Modules complete in this genome
- Dissimilatory nitrate reduction, nitrate => ammonia (M00530)
